Fatty acid metabolism - Picosynechococcus sp. PCC 7003
KEGG pathway syl01212
Organism: Picosynechococcus sp. PCC 7003 (Prokaryotes > Bacteria > Cyanobacteriota > Picosynechococcus)
Derived from the reference map by orthology, which does not show that the pathway is active here.
Class: Pathway map

Fatty acid biosynthesis, elongation (module M00083, complete in this genome)
1) Acetyl-[acyl-carrier protein] + Malonyl-[acyl-carrier protein] => Acetoacetyl-[acp]. Acetyl-[acyl-carrier protein] + Malonyl-[acyl-carrier protein] <=> Acetoacetyl-[acp] + CO2 + Acyl-carrier protein (R04355, EC 2.3.1.179). Catalysed by 3-oxoacyl-[acyl-carrier-protein] synthase II: AWQ21_04490, AWQ21_04625.
2) Acetoacetyl-[acp] => (3R)-3-Hydroxybutanoyl-[acyl-carrier protein]. (3R)-3-Hydroxybutanoyl-[acyl-carrier protein] + NADP+ <=> Acetoacetyl-[acp] + NADPH + H+ (R04533, EC 1.1.1.100). Catalysed by 3-oxoacyl-[acyl-carrier protein] reductase: AWQ21_12695.
3) (3R)-3-Hydroxybutanoyl-[acyl-carrier protein] => But-2-enoyl-[acyl-carrier protein]. (3R)-3-Hydroxybutanoyl-[acyl-carrier protein] <=> But-2-enoyl-[acyl-carrier protein] + H2O (R04428, EC 4.2.1.59). Catalysed by 3-hydroxyacyl-[acyl-carrier-protein] dehydratase: AWQ21_00345.
4) But-2-enoyl-[acyl-carrier protein] => Butyryl-[acp]. Butyryl-[acp] + NAD+ <=> But-2-enoyl-[acyl-carrier protein] + NADH + H+ (R04429, EC 1.3.1.9). Catalysed by enoyl-[acyl-carrier protein] reductase I: AWQ21_08210. Alternatively: Butyryl-[acp] + NADP+ <=> But-2-enoyl-[acyl-carrier protein] + NADPH + H+ (R04430, EC 1.3.1.10). Catalysed by enoyl-[acyl-carrier protein] reductase I: AWQ21_08210.
5) Butyryl-[acp] + Malonyl-[acyl-carrier protein] => 3-Oxohexanoyl-[acp]. Butyryl-[acp] + Malonyl-[acyl-carrier protein] <=> 3-Oxohexanoyl-[acp] + CO2 + Acyl-carrier protein (R04952, EC 2.3.1.179). Catalysed by 3-oxoacyl-[acyl-carrier-protein] synthase II: AWQ21_04490, AWQ21_04625.
6) 3-Oxohexanoyl-[acp] => (3R)-3-Hydroxyhexanoyl-[acyl-carrier protein]. (3R)-3-Hydroxyhexanoyl-[acyl-carrier protein] + NADP+ <=> 3-Oxohexanoyl-[acp] + NADPH + H+ (R04953, EC 1.1.1.100). Catalysed by 3-oxoacyl-[acyl-carrier protein] reductase: AWQ21_12695.
7) (3R)-3-Hydroxyhexanoyl-[acyl-carrier protein] => trans-Hex-2-enoyl-[acp]. (3R)-3-Hydroxyhexanoyl-[acyl-carrier protein] <=> trans-Hex-2-enoyl-[acp] + H2O (R04954, EC 4.2.1.59). Catalysed by 3-hydroxyacyl-[acyl-carrier-protein] dehydratase: AWQ21_00345.
8) trans-Hex-2-enoyl-[acp] => Hexanoyl-[acp]. Hexanoyl-[acp] + NAD+ <=> trans-Hex-2-enoyl-[acp] + NADH + H+ (R04955, EC 1.3.1.9). Catalysed by enoyl-[acyl-carrier protein] reductase I: AWQ21_08210. Alternatively: Hexanoyl-[acp] + NADP+ <=> trans-Hex-2-enoyl-[acp] + NADPH + H+ (R04956, EC 1.3.1.10). Catalysed by enoyl-[acyl-carrier protein] reductase I: AWQ21_08210.
9) Hexanoyl-[acp] + Malonyl-[acyl-carrier protein] => 3-Oxooctanoyl-[acp]. Hexanoyl-[acp] + Malonyl-[acyl-carrier protein] <=> 3-Oxooctanoyl-[acp] + CO2 + Acyl-carrier protein (R04957, EC 2.3.1.179). Catalysed by 3-oxoacyl-[acyl-carrier-protein] synthase II: AWQ21_04490, AWQ21_04625.
10) 3-Oxooctanoyl-[acp] => (3R)-3-Hydroxyoctanoyl-[acyl-carrier protein]. (3R)-3-Hydroxyoctanoyl-[acyl-carrier protein] + NADP+ <=> 3-Oxooctanoyl-[acp] + NADPH + H+ (R04536, EC 1.1.1.100). Catalysed by 3-oxoacyl-[acyl-carrier protein] reductase: AWQ21_12695.
11) (3R)-3-Hydroxyoctanoyl-[acyl-carrier protein] => trans-Oct-2-enoyl-[acp]. (3R)-3-Hydroxyoctanoyl-[acyl-carrier protein] <=> trans-Oct-2-enoyl-[acp] + H2O (R04537, EC 4.2.1.59). Catalysed by 3-hydroxyacyl-[acyl-carrier-protein] dehydratase: AWQ21_00345.
12) trans-Oct-2-enoyl-[acp] => Octanoyl-[acp]. Octanoyl-[acp] + NAD+ <=> trans-Oct-2-enoyl-[acp] + NADH + H+ (R04958, EC 1.3.1.9). Catalysed by enoyl-[acyl-carrier protein] reductase I: AWQ21_08210. Alternatively: Octanoyl-[acp] + NADP+ <=> trans-Oct-2-enoyl-[acp] + NADPH + H+ (R04959, EC 1.3.1.10). Catalysed by enoyl-[acyl-carrier protein] reductase I: AWQ21_08210.
13) Octanoyl-[acp] + Malonyl-[acyl-carrier protein] => 3-Oxodecanoyl-[acp]. Octanoyl-[acp] + Malonyl-[acyl-carrier protein] <=> 3-Oxodecanoyl-[acp] + CO2 + Acyl-carrier protein (R04960, EC 2.3.1.179). Catalysed by 3-oxoacyl-[acyl-carrier-protein] synthase II: AWQ21_04490, AWQ21_04625.
14) 3-Oxodecanoyl-[acp] => (3R)-3-Hydroxydecanoyl-[acyl-carrier protein]. (3R)-3-Hydroxydecanoyl-[acyl-carrier protein] + NADP+ <=> 3-Oxodecanoyl-[acp] + NADPH (R04534, EC 1.1.1.100). Catalysed by 3-oxoacyl-[acyl-carrier protein] reductase: AWQ21_12695.
15) (3R)-3-Hydroxydecanoyl-[acyl-carrier protein] => trans-Dec-2-enoyl-[acp]. (3R)-3-Hydroxydecanoyl-[acyl-carrier protein] <=> trans-Dec-2-enoyl-[acp] + H2O (R04535, EC 4.2.1.59). Catalysed by 3-hydroxyacyl-[acyl-carrier-protein] dehydratase: AWQ21_00345.
16) trans-Dec-2-enoyl-[acp] => Decanoyl-[acp]. Decanoyl-[acp] + NAD+ <=> trans-Dec-2-enoyl-[acp] + NADH + H+ (R04961, EC 1.3.1.9). Catalysed by enoyl-[acyl-carrier protein] reductase I: AWQ21_08210. Alternatively: Decanoyl-[acp] + NADP+ <=> trans-Dec-2-enoyl-[acp] + NADPH + H+ (R04962, EC 1.3.1.10). Catalysed by enoyl-[acyl-carrier protein] reductase I: AWQ21_08210.
17) Decanoyl-[acp] + Malonyl-[acyl-carrier protein] => 3-Oxododecanoyl-[acp]. Decanoyl-[acp] + Malonyl-[acyl-carrier protein] <=> 3-Oxododecanoyl-[acp] + CO2 + Acyl-carrier protein (R04963, EC 2.3.1.179). Catalysed by 3-oxoacyl-[acyl-carrier-protein] synthase II: AWQ21_04490, AWQ21_04625.
18) 3-Oxododecanoyl-[acp] => (3R)-3-Hydroxydodecanoyl-[acyl-carrier protein]. (3R)-3-Hydroxydodecanoyl-[acyl-carrier protein] + NADP+ <=> 3-Oxododecanoyl-[acp] + NADPH + H+ (R04964, EC 1.1.1.100). Catalysed by 3-oxoacyl-[acyl-carrier protein] reductase: AWQ21_12695.
19) (3R)-3-Hydroxydodecanoyl-[acyl-carrier protein] => trans-Dodec-2-enoyl-[acp]. (3R)-3-Hydroxydodecanoyl-[acyl-carrier protein] <=> trans-Dodec-2-enoyl-[acp] + H2O (R04965, EC 4.2.1.59). Catalysed by 3-hydroxyacyl-[acyl-carrier-protein] dehydratase: AWQ21_00345.
20) trans-Dodec-2-enoyl-[acp] => Dodecanoyl-[acyl-carrier protein]. Dodecanoyl-[acyl-carrier protein] + NAD+ <=> trans-Dodec-2-enoyl-[acp] + NADH + H+ (R04724, EC 1.3.1.9). Catalysed by enoyl-[acyl-carrier protein] reductase I: AWQ21_08210. Alternatively: Dodecanoyl-[acyl-carrier protein] + NADP+ <=> trans-Dodec-2-enoyl-[acp] + NADPH + H+ (R04725, EC 1.3.1.10). Catalysed by enoyl-[acyl-carrier protein] reductase I: AWQ21_08210.
21) Dodecanoyl-[acyl-carrier protein] + Malonyl-[acyl-carrier protein] => 3-Oxotetradecanoyl-[acp]. Dodecanoyl-[acyl-carrier protein] + Malonyl-[acyl-carrier protein] <=> 3-Oxotetradecanoyl-[acp] + CO2 + Acyl-carrier protein (R04726, EC 2.3.1.179). Catalysed by 3-oxoacyl-[acyl-carrier-protein] synthase II: AWQ21_04490, AWQ21_04625.
22) 3-Oxotetradecanoyl-[acp] => (3R)-3-Hydroxytetradecanoyl-[acyl-carrier protein]. (3R)-3-Hydroxytetradecanoyl-[acyl-carrier protein] + NADP+ <=> 3-Oxotetradecanoyl-[acp] + NADPH + H+ (R04566, EC 1.1.1.100). Catalysed by 3-oxoacyl-[acyl-carrier protein] reductase: AWQ21_12695.
23) (3R)-3-Hydroxytetradecanoyl-[acyl-carrier protein] => trans-Tetradec-2-enoyl-[acp]. (3R)-3-Hydroxytetradecanoyl-[acyl-carrier protein] <=> trans-Tetradec-2-enoyl-[acp] + H2O (R04568, EC 4.2.1.59). Catalysed by 3-hydroxyacyl-[acyl-carrier-protein] dehydratase: AWQ21_00345.
24) trans-Tetradec-2-enoyl-[acp] => Tetradecanoyl-[acp]. Tetradecanoyl-[acp] + NAD+ <=> trans-Tetradec-2-enoyl-[acp] + NADH + H+ (R04966, EC 1.3.1.9). Catalysed by enoyl-[acyl-carrier protein] reductase I: AWQ21_08210. Alternatively: Tetradecanoyl-[acp] + NADP+ <=> trans-Tetradec-2-enoyl-[acp] + NADPH + H+ (R04967, EC 1.3.1.10). Catalysed by enoyl-[acyl-carrier protein] reductase I: AWQ21_08210.
25) Tetradecanoyl-[acp] + Malonyl-[acyl-carrier protein] => 3-Oxohexadecanoyl-[acp]. Tetradecanoyl-[acp] + Malonyl-[acyl-carrier protein] <=> 3-Oxohexadecanoyl-[acp] + CO2 + Acyl-carrier protein (R04968, EC 2.3.1.179). Catalysed by 3-oxoacyl-[acyl-carrier-protein] synthase II: AWQ21_04490, AWQ21_04625.
26) 3-Oxohexadecanoyl-[acp] => (3R)-3-Hydroxypalmitoyl-[acyl-carrier protein]. (3R)-3-Hydroxypalmitoyl-[acyl-carrier protein] + NADP+ <=> 3-Oxohexadecanoyl-[acp] + NADPH + H+ (R04543, EC 1.1.1.100). Catalysed by 3-oxoacyl-[acyl-carrier protein] reductase: AWQ21_12695.
27) (3R)-3-Hydroxypalmitoyl-[acyl-carrier protein] => trans-Hexadec-2-enoyl-[acp]. (3R)-3-Hydroxypalmitoyl-[acyl-carrier protein] <=> trans-Hexadec-2-enoyl-[acp] + H2O (R04544, EC 4.2.1.59). Catalysed by 3-hydroxyacyl-[acyl-carrier-protein] dehydratase: AWQ21_00345.
28) trans-Hexadec-2-enoyl-[acp] => Hexadecanoyl-[acp]. Hexadecanoyl-[acp] + NAD+ <=> trans-Hexadec-2-enoyl-[acp] + NADH + H+ (R04969, EC 1.3.1.9). Catalysed by enoyl-[acyl-carrier protein] reductase I: AWQ21_08210. Alternatively: Hexadecanoyl-[acp] + NADP+ <=> trans-Hexadec-2-enoyl-[acp] + NADPH + H+ (R04970, EC 1.3.1.10). Catalysed by enoyl-[acyl-carrier protein] reductase I: AWQ21_08210.

Fatty acid biosynthesis, initiation (module M00082, complete in this genome)
1) Acetyl-CoA => Malonyl-CoA. ATP + Acetyl-CoA + HCO3- <=> ADP + Orthophosphate + Malonyl-CoA (R00742, EC 6.4.1.2). Catalysed by acetyl-CoA carboxylase, biotin carboxylase subunit: AWQ21_10800; acetyl-CoA carboxylase carboxyl transferase subunit alpha: AWQ21_12320; acetyl-CoA carboxylase carboxyl transferase subunit beta: AWQ21_00285; acetyl-CoA carboxylase biotin carboxyl carrier protein: AWQ21_00250.
2) Malonyl-CoA => Malonyl-[acyl-carrier protein]. Malonyl-CoA + Acyl-carrier protein <=> CoA + Malonyl-[acyl-carrier protein] (R01626, EC 2.3.1.39). Catalysed by [acyl-carrier-protein] S-malonyltransferase: AWQ21_11680.
3) From the substrate of step 1: Acetyl-CoA => Acetyl-[acyl-carrier protein]. Reaction R01624. No gene is listed for this step.
4) Acetyl-[acyl-carrier protein] + Malonyl-[acyl-carrier protein] => Acetoacetyl-[acp]. Reaction R04355 (AWQ21_04490, AWQ21_04625), as in step 1 of module M00083.
  Alternative to steps 3-4: Acetyl-CoA + Malonyl-[acyl-carrier protein] => Acetoacetyl-[acp]. Acetyl-CoA + Malonyl-[acyl-carrier protein] <=> Acetoacetyl-[acp] + CoA + CO2 (R10707, EC 2.3.1.180). Catalysed by 3-oxoacyl-[acyl-carrier-protein] synthase III: AWQ21_02640.

Further reactions
  Hexadecanoic acid => Palmitoyl-CoA. ATP + Hexadecanoic acid + CoA <=> AMP + Palmitoyl-CoA + Diphosphate (R01280, EC 6.2.1.3). Catalysed by long-chain-fatty-acid---CoA ligase: AWQ21_04095.
  Hexadecanoyl-[acp] => 3-Oxostearoyl-[acp]. Hexadecanoyl-[acp] + Malonyl-[acyl-carrier protein] <=> 3-Oxostearoyl-[acp] + Acyl-carrier protein + CO2 (R07762, EC 2.3.1.179). Catalysed by 3-oxoacyl-[acyl-carrier-protein] synthase II: AWQ21_04490, AWQ21_04625.
  3-Oxostearoyl-[acp] => (3R)-3-Hydroxyoctadecanoyl-[acyl-carrier protein]. 3-Oxostearoyl-[acp] + NADPH + H+ <=> (3R)-3-Hydroxyoctadecanoyl-[acyl-carrier protein] + NADP+ (R07763, EC 1.1.1.100). Catalysed by 3-oxoacyl-[acyl-carrier protein] reductase: AWQ21_12695.
  (3R)-3-Hydroxyoctadecanoyl-[acyl-carrier protein] => (2E)-Octadecenoyl-[acp]. (3R)-3-Hydroxyoctadecanoyl-[acyl-carrier protein] <=> (2E)-Octadecenoyl-[acp] + H2O (R07764, EC 2.3.1.-, 4.2.1.-). Catalysed by 3-hydroxyacyl-[acyl-carrier-protein] dehydratase: AWQ21_00345.
  (2E)-Octadecenoyl-[acp] => Octadecanoyl-[acyl-carrier protein]. (2E)-Octadecenoyl-[acp] + NADH + H+ <=> Octadecanoyl-[acyl-carrier protein] + NAD+ (R07765, EC 1.3.1.9). Catalysed by enoyl-[acyl-carrier protein] reductase I: AWQ21_08210.
  Links Stearoyl-CoA and Oleoyl-CoA. Stearoyl-CoA + 2 Ferrocytochrome b5 + Oxygen + 2 H+ <=> Oleoyl-CoA + 2 Ferricytochrome b5 + 2 H2O (R02222, EC 1.14.19.1). Catalysed by stearoyl-CoA desaturase (Delta-9 desaturase): AWQ21_14250.

Modules complete in this genome
  beta-Oxidation, acyl-CoA synthesis (M00086)
  Fatty acid biosynthesis, initiation (M00082)
  Fatty acid biosynthesis, elongation (M00083)
